Lipid Metabolism in an organism or community that the file does not name
Subsystem of SRR9206312.asm1 (Gibbons-Lab/2021_microbiome_course_data), a genome-scale metabolic model of an organism or community that the file does not name. It holds 11 reactions and 7 genes.
The model file names no subsystems; reactions are grouped by the subsystem or pathway that their identifiers have in BiGG, VMH, KEGG or MetaCyc, so a group may be only a fragment of its pathway.

- (S)-3-Methyl-2-oxopentanoate + H+ + Lipoamide => S-(2-Methylbutanoyl)-dihydrolipoamide + CO2 in the cytosol. 3-Methyl-2-oxopentanoate:lipoamide oxidoreductase(decarboxylating and acceptor-2-methylpropanoylating) (EC 1.2.4.4), encoded by k141_23_30.
- S-(2-Methylbutanoyl)-dihydrolipoamide + CoA <=> 2-Methylbutanoyl-CoA + Dihydrolipoamide in the cytosol. S-2-methylbutanoyl-CoA enzyme N6-dihydrolipoyllysine, encoded by k141_23_29.
- Dihydrolipoamide + Isobutyryl-CoA <=> S-(2-Methylpropanoyl)-dihydrolipoamide + CoA + H+ in the cytosol. 2-methylpropanoyl-CoA enzyme N6-dihydrolipoyllysine, encoded by k141_23_29.
- Dihydroxyacetone phosphate + H2O => Dihydroxyacetone + Phosphate in the cytosol. Alkaline phosphatase, encoded by k141_144_44.
- 3-Methyl-2-oxobutanoate + Lipoamide => S-(2-Methylpropanoyl)-dihydrolipoamide + CO2 in the cytosol. BKDA2, encoded by k141_23_30.
- ATP + (R)-Glycerate => 3-Phospho-D-glycerate + ADP + H+ in the cytosol. Glycerate kinase, encoded by k141_46_82.
- Sn-Glycero-3-phosphocholine + H2O => Choline + Glycerol 3-phosphate + H+ in the extracellular space. Glycerophosphodiester phosphodiesterase (Glycerophosphocholine), encoded by k141_119_168 or k141_62_55.
- Glycerophosphoglycerol + H2O => Glycerol 3-phosphate + Glycerol + H+ in the extracellular space. Glycerophosphodiester phosphodiesterase (Glycerophosphoethanolamine), encoded by k141_119_168 or k141_62_55.
- Glycerophosphoserine + H2O => Glycerol 3-phosphate + H+ + L-Serine in the extracellular space. Glycerophosphodiester phosphodiesterase (Glycerophosphoserine), encoded by k141_119_168 or k141_62_55.
- Glycerophosphoglycerol [extracellular space] + H2O [cytosol] => Glycerol 3-phosphate [cytosol] + Glycerol [cytosol] + H+ [cytosol]. Glycerophosphodiester phosphodiesterase (Glycerophosphoglycerol), encoded by k141_119_168 or k141_62_55.
- H2O + NAD+ <=> AMP + NMN + 2 H+ in the cytosol. NAD diphosphatase, peroxisomal, encoded by k141_30_225.

Genes: k141_23_30, k141_144_44, k141_23_29, k141_46_82, k141_119_168, k141_62_55, k141_30_225